One subsystem of Path2Models BMID000000140843, a genome-scale metabolic model of Staphylococcus aureus (strain JH1): 1 reaction and 1 gene.
The model assigns no subsystems; reactions are grouped by the KEGG pathway of their KEGG reaction, so a group may be only a fragment of its pathway. Arrows are two-way because the pipeline did not curate directions.

1. Penicillin hydrolase, EC 3.5.2.6
   H2O + penicillin <=> penicilloic acid  (intracellular)
   Genes: SaurJH1_2827

Subsystem: Penicillin and cephalosporin biosynthesis